# Cardiolipin Biosynthesis CL(20:2(11Z,14Z)/22:5(7Z,10Z,13Z,16Z,19Z)/18:0/20:2(11Z,14Z)) (PW256458)

Organism: Homo sapiens
Category: Metabolic

## Description
Cardiolipin (CL) is an important component of the inner mitochondrial membrane where it constitutes about 20% of the total lipid composition. It is essential for the optimal function of numerous enzymes that are involved in mitochondrial energy metabolism (Wikipedia). Cardiolipin biosynthesis occurs mainly in the mitochondria, but there also exists an alternative synthesis route for CDP-diacylglycerol that takes place in the endoplasmic reticulum. This second route may supplement this pathway. All membrane-localized enzymes are coloured dark green in the image. First, dihydroxyacetone phosphate (or glycerone phosphate) from glycolysis is used by the cytosolic enzyme glycerol-3-phosphate dehydrogenase [NAD(+)] to synthesize sn-glycerol 3-phosphate. Second, the mitochondrial outer membrane enzyme glycerol-3-phosphate acyltransferase esterifies an acyl-group to the sn-1 position of sn-glycerol 3-phosphate to form 1-acyl-sn-glycerol 3-phosphate (lysophosphatidic acid or LPA). Third, the enzyme 1-acyl-sn-glycerol-3-phosphate acyltransferase converts LPA into phosphatidic acid (PA or 1,2-diacyl-sn-glycerol 3-phosphate) by esterifying an acyl-group to the sn-2 position of the glycerol backbone. PA is then transferred to the inner mitochondrial membrane to continue cardiolipin synthesis. Fourth, magnesium-dependent phosphatidate cytidylyltransferase catalyzes the conversion of PA into CDP-diacylglycerol. Fifth, CDP-diacylglycerol--glycerol-3-phosphate 3-phosphatidyltransferase synthesizes phosphatidylglycerophosphate (PGP). Sixth, phosphatidylglycerophosphatase and protein-tyrosine phosphatase dephosphorylates PGP to form phosphatidylglycerol (PG). Last, cardiolipin synthase catalyzes the synthesis of cardiolipin by transferring a phosphatidyl group from a second CDP-diacylglycerol to PG. It requires a divalent metal cation cofactor.

## Reactions among these elements
1. Dihydroxyacetone phosphate + NADH => Glycerol 3-phosphate + NAD; enzyme: Glycerol-3-phosphate dehydrogenase [NAD(+)], cytoplasmic (GPD1)
2. Eicosadienoyl-CoA + Glycerol 3-phosphate => Coenzyme A + LysoPA(20:2(11Z,14Z)/0:0); enzyme: Glycerol-3-phosphate acyltransferase (GPAM)
3. LysoPA(20:2(11Z,14Z)/0:0) + Clupanodonoyl-CoA => Coenzyme A + PA(20:2(11Z,14Z)/22:5(7Z,10Z,13Z,16Z,19Z)); enzyme: 1-Acyl-sn-glycerol-3-phosphate acyltransferase epsilon

## Proteins
Glycerol-3-phosphate dehydrogenase [NAD(+)], cytoplasmic (GPD1, P21695); 1-Acyl-sn-glycerol-3-phosphate acyltransferase epsilon (AGPAT5, Q9NUQ2); Phosphatidate cytidylyltransferase 2 (CDS2, O95674); CDP-diacylglycerol--glycerol-3-phosphate 3-phosphatidyltransferase, mitochondrial (PGS1, Q32NB8); Phosphatidylglycerophosphatase and protein-tyrosine phosphatase 1 (PTPMT1, Q8WUK0); Cardiolipin synthase (CRLS1, Q9UJA2); Glycerol-3-phosphate acyltransferase

## Genes in the diagram
GPAM

## Metabolites
Clupanodonoyl-CoA; Coenzyme A; Cytidine monophosphate; Cytidine triphosphate; Dihydroxyacetone phosphate; Eicosadienoyl-CoA; Glycerol 3-phosphate; Hydrogen Ion; LysoPA(20:2(11Z,14Z)/0:0); NAD; NADH; PA(20:2(11Z,14Z)/22:5(7Z,10Z,13Z,16Z,19Z)); PG(16:0/16:0); Phosphate; Pyrophosphate; Water

## References
PMID 16678169, PMID 21173190, PMID 22409430, PMID 18238778